A KEGG organism pathway
Organism: Haliotis rufescens (red abalone) (Eukaryotes > Animals > other Protostomes > Mollusks) (part 4 of 12)
Derived from the reference map by orthology, which does not show that the pathway is active here.

Reaction sequence 43:
(3) Dihydrolipoylprotein <=> Lipoylprotein. Dihydrolipoylprotein + NAD+ <=> Lipoylprotein + NADH + H+ (R03815, EC 1.8.1.4). Catalysed by dihydrolipoyl dehydrogenase: 124135489.
(4) From the substrate of step 2: Glycine + Tetrahydrofolate <=> Ammonia + 5,10-Methylenetetrahydrofolate. Glycine + Tetrahydrofolate + NAD+ <=> 5,10-Methylenetetrahydrofolate + Ammonia + CO2 + NADH + H+ (R01221, EC 1.4.1.27). Catalysed by glycine cleavage system P protein (glycine dehydrogenase): 124119880; dihydrolipoyl dehydrogenase: 124135489; glycine cleavage system T protein (aminomethyltransferase): 124120665; glycine cleavage system H protein: 124132448.

Reaction sequence 44:
(1) D-Galactose <=> alpha-D-Galactose (R10619, EC 5.1.3.3). Catalysed by aldose 1-epimerase: 124123470, 124123486, 124140634, 124140637, 124140639, 124140739.
(2) alpha-D-Galactose <=> alpha-D-Galactose 1-phosphate. ATP + alpha-D-Galactose <=> ADP + alpha-D-Galactose 1-phosphate (R01092, EC 2.7.1.6). Catalysed by galactokinase: 124132279.
(3) alpha-D-Galactose 1-phosphate + UDP-glucose <=> UDP-alpha-D-galactose + D-Glucose 1-phosphate. UDP-glucose + alpha-D-Galactose 1-phosphate <=> D-Glucose 1-phosphate + UDP-alpha-D-galactose (R00955, EC 2.7.7.12). Catalysed by UDPglucose--hexose-1-phosphate uridylyltransferase: 124147074.
(4) UDP-alpha-D-galactose <=> UDP-glucose. UDP-glucose <=> UDP-alpha-D-galactose (R00291, EC 5.1.3.2). Catalysed by UDP-glucose 4-epimerase: 124146275.

Reaction sequence 45:
(1) N-Acylsphingosine <=> Galactosylceramide. UDP-alpha-D-galactose + N-Acylsphingosine <=> UDP + Galactosylceramide (R01500, EC 2.4.1.47). Catalysed by ceramide galactosyltransferase: 124125061.
(2) Galactosylceramide <=> Sulfatide. 3'-Phosphoadenylyl sulfate + Galactosylceramide <=> Adenosine 3',5'-bisphosphate + Sulfatide (R04017, EC 2.8.2.11). Catalysed by galactosylceramide sulfotransferase: 124119044, 124128535, 124133883, 124136608, 124140954, 124144289, 124144290, 124144291, 124144909, 124146902, 124149641, 124149649, 124149886, 124149907, 124150332, 124150603.
(3) New starting compound: 1-Alkyl-2-acylglycerol <=> Galactosyl-1-alkyl-2-acylglycerol. 1-Alkyl-2-acylglycerol + UDP-alpha-D-galactose <=> Galactosyl-1-alkyl-2-acylglycerol + UDP (R10804, EC 2.4.1.47). Catalysed by ceramide galactosyltransferase: 124125061.
(4) Galactosyl-1-alkyl-2-acylglycerol <=> Seminolipid. 3'-Phosphoadenylyl sulfate + Galactosyl-1-alkyl-2-acylglycerol <=> Adenosine 3',5'-bisphosphate + Seminolipid (R10805, EC 2.8.2.11). Catalysed by galactosylceramide sulfotransferase: 124119044, 124128535, 124133883, 124136608, 124140954, 124144289, 124144290, 124144291, 124144909, 124146902, 124149641, 124149649, 124149886, 124149907, 124150332, 124150603.

Reaction sequence 46 (genes listed for only part of it):
(1) Dermatan sulfate <=> (GalNAc)2 (GlcA)1 (LIdoA)1 (S)3. Reaction R07820. No gene is listed for this step.
(2) (GalNAc)2 (GlcA)1 (LIdoA)1 (S)3 <=> (GalNAc)2 (GlcA)1 (LIdoA)1 (S)2. G13041 + H2O <=> G13042 + Sulfate (R07821, EC 3.1.6.13). Catalysed by iduronate 2-sulfatase: 124112807, 124112980, 124113001, 124118457, 124118983, 124118984, 124122656, 124122661, 124132900, 124149615, 124152520, 124152521, 124152523, 124152524, 124152526, 124152528, 124152530, 124152531, 124152532, 124152533, 124152534, 124152535, 124152538.
(3) (GalNAc)2 (GlcA)1 (LIdoA)1 (S)2 <=> (GalNAc)2 (GlcA)1 (S)2. G13042 + H2O <=> G12336 + L-Iduronic acid (R07822, EC 3.2.1.76). Catalysed by L-iduronidase: 124114669, 124143040, 124143041.
(4) (GalNAc)2 (GlcA)1 (S)2 <=> (GalNAc)2 (GlcA)1 (S)1. G12336 + H2O <=> G13043 + Sulfate (R07823, EC 3.1.6.12). Catalysed by arylsulfatase B: 124112822, 124113120, 124113136, 124113181, 124113216, 124117736, 124117737, 124117738, 124117739, 124117740, 124118160, 124118166, 124118167, 124118182, 124121090, 124121861, 124121947, 124122502, 124124486, 124126041, 124126043, 124126044, 124127423, 124128298, 124129229, 124134912, 124134913, 124134914, 124137818, 124142654, 124142661, 124142672, 124142691, 124142705, 124142712, 124143421, 124143696, 124143795, 124143802, 124143811, 124143822, 124143839, 124143844, 124143845, 124143851, 124143862, 124143874, 124145690, 124145792, 124145805, 124147767, 124147768, 124151544, 124151545, 124151555, 124151556.
(5) (GalNAc)2 (GlcA)1 (S)1 <=> DWA-2. G13043 + H2O <=> DWA-2 + N-Acetylgalactosamine (R07824, EC 3.2.1.35). Catalysed by hyaluronoglucosaminidase: 124129470.

Reaction sequence 47:
(1) Acetyl-CoA <=> Malonyl-CoA. ATP + Acetyl-CoA + HCO3- <=> ADP + Orthophosphate + Malonyl-CoA (R00742, EC 6.4.1.2). Catalysed by acetyl-CoA carboxylase / biotin carboxylase 1: 124140354.
(2) Malonyl-CoA <=> Malonyl-[acyl-carrier protein]. Malonyl-CoA + Acyl-carrier protein <=> CoA + Malonyl-[acyl-carrier protein] (R01626, EC 2.3.1.39, 2.3.1.85). Catalysed by [acyl-carrier-protein] S-malonyltransferase: 124138567; fatty acid synthase, animal type: 124117938, 124131515.
(3) From the substrate of step 1: Acetyl-CoA <=> Acetyl-[acyl-carrier protein]. Acetyl-CoA + Acyl-carrier protein <=> CoA + Acetyl-[acyl-carrier protein] (R01624, EC 2.3.1.85). Catalysed by fatty acid synthase, animal type: 124117938, 124131515.
(4) Acetyl-[acyl-carrier protein] + Malonyl-[acyl-carrier protein] <=> Acetoacetyl-[acp]. Reaction R04355 (124117938, 124131515, 124116443), as in step 1 of reaction sequence 1.

Reaction sequence 48:
(1) sn-Glycerol 3-phosphate <=> 1-Acyl-sn-glycerol 3-phosphate. sn-Glycerol 3-phosphate + Acyl-CoA <=> 1-Acyl-sn-glycerol 3-phosphate + CoA (R00851, EC 2.3.1.15). Catalysed by glycerol-3-phosphate O-acyltransferase 1/2: 124124161; glycerol-3-phosphate O-acyltransferase 3/4: 124116251.
(2) 1-Acyl-sn-glycerol 3-phosphate <=> Phosphatidate. Phosphatidate + CoA <=> 1-Acyl-sn-glycerol 3-phosphate + Acyl-CoA (R02241, EC 2.3.1.51). Catalysed by lysophosphatidate acyltransferase: 124115729, 124115731, 124115732; lysocardiolipin and lysophospholipid acyltransferase: 124120132; lysophospholipid acyltransferase 1/2: 124147882, 124147887; lysophosphatidic acid acyltransferase / lysophosphatidylinositol acyltransferase: 124140033; lysophosphatidiate acyltransferase: 124111780.
(3) Phosphatidate <=> 1,2-Diacyl-sn-glycerol. Phosphatidate + H2O <=> 1,2-Diacyl-sn-glycerol + Orthophosphate (R02239, EC 3.1.3.4). Catalysed by phospholipid phosphatase: 124111996, 124114586, 124117756, 124117778, 124117781, 124118798, 124118801, 124135584; phosphatidate phosphatase LPIN: 124131681.
(4) 1,2-Diacyl-sn-glycerol <=> Triacylglycerol. Triacylglycerol + CoA <=> 1,2-Diacyl-sn-glycerol + Acyl-CoA (R02251, EC 2.3.1.20). Catalysed by diacylglycerol O-acyltransferase 1: 124138908.

Reaction sequence 49:
(1) D-Fructose 6-phosphate <=> D-Glucosamine 6-phosphate. L-Glutamine + D-Fructose 6-phosphate <=> L-Glutamate + D-Glucosamine 6-phosphate (R00768, EC 2.6.1.16). Catalysed by glutamine---fructose-6-phosphate transaminase (isomerizing): 124133353.
(2) D-Glucosamine 6-phosphate <=> N-Acetyl-D-glucosamine 6-phosphate. Acetyl-CoA + D-Glucosamine 6-phosphate <=> CoA + N-Acetyl-D-glucosamine 6-phosphate (R02058, EC 2.3.1.4). Catalysed by glucosamine-phosphate N-acetyltransferase: 124132367.
(3) N-Acetyl-D-glucosamine 6-phosphate <=> N-Acetyl-alpha-D-glucosamine 1-phosphate (R08193, EC 5.4.2.3). Catalysed by phosphoacetylglucosamine mutase: 124119040.
(4) N-Acetyl-alpha-D-glucosamine 1-phosphate <=> UDP-N-acetyl-alpha-D-glucosamine. UTP + N-Acetyl-alpha-D-glucosamine 1-phosphate <=> Diphosphate + UDP-N-acetyl-alpha-D-glucosamine (R00416, EC 2.7.7.23). Catalysed by UDP-N-acetylglucosamine/UDP-N-acetylgalactosamine diphosphorylase: 124145808.

Reaction sequence 50:
(1) L-Ornithine <=> L-Glutamate 5-semialdehyde. L-Ornithine + 2-Oxoglutarate <=> L-Glutamate 5-semialdehyde + L-Glutamate (R00667, EC 2.6.1.13). Catalysed by ornithine--oxo-acid transaminase: 124117549.
(2) L-Glutamate 5-semialdehyde <=> (S)-1-Pyrroline-5-carboxylate. L-Glutamate 5-semialdehyde <=> (S)-1-Pyrroline-5-carboxylate + H2O (R03314). Non-enzymatic.
(3) (S)-1-Pyrroline-5-carboxylate <=> L-Proline. L-Proline + NAD+ <=> (S)-1-Pyrroline-5-carboxylate + NADH + H+ (R01248, EC 1.5.1.2). Catalysed by pyrroline-5-carboxylate reductase: 124110970, 124110972. Alternatively: L-Proline + NADP+ <=> (S)-1-Pyrroline-5-carboxylate + NADPH + H+ (R01251, EC 1.5.1.2). Catalysed by pyrroline-5-carboxylate reductase: 124110970, 124110972.
(4) L-Proline <=> (S)-1-Pyrroline-5-carboxylate. L-Proline + Quinone <=> (S)-1-Pyrroline-5-carboxylate + Hydroquinone (R01253, EC 1.5.5.2). Catalysed by proline dehydrogenase: 124135212.

Reaction sequence 51:
(1) C22970 <=> C22971. C22970 + H2O <=> C22971 + Hexadecanoic acid (R13398, EC 3.-.-.-). Catalysed by GPI inositol-deacylase: 124134329.
(2) C22971 <=> C22963. C22971 + H2O <=> C22963 + Ethanolamine phosphate (R13399, EC 3.1.-.-). Catalysed by ethanolamine phosphate phosphodiesterase: 124138957.
(3) C22963 <=> C22964. C22963 + H2O <=> C22964 + Unsaturated fatty acid (R13394, EC 3.1.1.-). Catalysed by post-GPI attachment to proteins factor 3: 124145452, 124145454, 124145455.
(4) C22964 <=> C22965. C22964 + Stearoyl-CoA <=> C22965 + CoA (R13396, EC 2.3.1.-). Catalysed by post-GPI attachment to proteins factor 2: 124147539, 124147542, 124147543.

Reaction sequence 52:
(1) L-Glutamate <=> 4-Aminobutanoate. L-Glutamate <=> 4-Aminobutanoate + CO2 (R00261, EC 4.1.1.15). Catalysed by glutamate decarboxylase: 124134753.
(2) 4-Aminobutanoate <=> Succinate semialdehyde. 4-Aminobutanoate + 2-Oxoglutarate <=> Succinate semialdehyde + L-Glutamate (R01648, EC 2.6.1.19). Catalysed by 4-aminobutyrate aminotransferase / (S)-3-amino-2-methylpropionate transaminase: 124134323.
(3) Succinate semialdehyde <=> Succinate. Succinate semialdehyde + NAD+ + H2O <=> Succinate + NADH + H+ (R00713, EC 1.2.1.24). Catalysed by succinate-semialdehyde dehydrogenase: 124151792, 124151795, 124151804.

Reaction sequence 53:
(1) Dimethylallyl diphosphate + Isopentenyl diphosphate <=> Geranyl diphosphate. Dimethylallyl diphosphate + Isopentenyl diphosphate <=> Diphosphate + Geranyl diphosphate (R01658, EC 2.5.1.1). Catalysed by farnesyl diphosphate synthase: 124151331; geranylgeranyl diphosphate synthase, type III: 124110638.
(2) Geranyl diphosphate + Isopentenyl diphosphate <=> trans,trans-Farnesyl diphosphate. Geranyl diphosphate + Isopentenyl diphosphate <=> Diphosphate + trans,trans-Farnesyl diphosphate (R02003, EC 2.5.1.10). Catalysed by farnesyl diphosphate synthase: 124151331; geranylgeranyl diphosphate synthase, type III: 124110638.
(3) trans,trans-Farnesyl diphosphate + Isopentenyl diphosphate <=> Geranylgeranyl diphosphate. trans,trans-Farnesyl diphosphate + Isopentenyl diphosphate <=> Diphosphate + Geranylgeranyl diphosphate (R02061, EC 2.5.1.29). Catalysed by geranylgeranyl diphosphate synthase, type III: 124110638.

Reaction sequence 54:
(1) 1D-myo-Inositol 1,3,4-trisphosphate <=> 1D-myo-Inositol 1,3,4,6-tetrakisphosphate. ATP + 1D-myo-Inositol 1,3,4-trisphosphate <=> ADP + 1D-myo-Inositol 1,3,4,6-tetrakisphosphate (R03429, EC 2.7.1.159). Catalysed by inositol-1,3,4-trisphosphate 5/6-kinase / inositol-tetrakisphosphate 1-kinase: 124140664.
(2) 1D-myo-Inositol 1,3,4,6-tetrakisphosphate <=> 1D-myo-Inositol 1,3,4,5,6-pentakisphosphate. ATP + 1D-myo-Inositol 1,3,4,6-tetrakisphosphate <=> ADP + 1D-myo-Inositol 1,3,4,5,6-pentakisphosphate (R03478, EC 2.7.1.140). Catalysed by inositol-polyphosphate multikinase: 124137225, 124137227.
(3) 1D-myo-Inositol 1,3,4,5,6-pentakisphosphate <=> Phytic acid. Phytic acid + ADP <=> 1D-myo-Inositol 1,3,4,5,6-pentakisphosphate + ATP (R05202, EC 2.7.1.158). Catalysed by inositol-pentakisphosphate 2-kinase: 124146134.

Reaction sequence 55:
(1) (Gal)2 (GlcA)1 (Xyl)1 (Ser)1 <=> (Gal)2 (GalNAc)1 (GlcA)1 (Xyl)1 (Ser)1. UDP-N-acetyl-D-galactosamine + G00157 <=> UDP + G00158 (R05929, EC 2.4.1.174). Catalysed by chondroitin sulfate N-acetylgalactosaminyltransferase 1/2: 124142722.
(2) (Gal)2 (GalNAc)1 (GlcA)1 (Xyl)1 (Ser)1 <=> (Gal)2 (GalNAc)1 (GlcA)2 (Xyl)1 (Ser)1. UDP-D-glucuronate + G00158 <=> UDP + G00159 (R05931, EC 2.4.1.226). Catalysed by chondroitin polymerizing factor: 124110740; chondroitin sulfate synthase: 124120523, 124131364.
(3) (Gal)2 (GalNAc)1 (GlcA)2 (Xyl)1 (Ser)1 <=> (Gal)2 (GalNAc)2 (GlcA)2 (Xyl)1 (Ser)1. UDP-N-acetyl-D-galactosamine + G00159 <=> UDP + G00160 (R05932, EC 2.4.1.175). Catalysed by chondroitin polymerizing factor: 124110740; chondroitin sulfate synthase: 124120523, 124131364.

Reaction sequence 56:
(1) (Gal)2 (GlcA)1 (Xyl)1 (Ser)1 <=> (Gal)2 (GlcA)1 (GlcNAc)1 (Xyl)1 (Ser)1. UDP-N-acetyl-D-glucosamine + G00157 <=> UDP + G00162 (R05930, EC 2.4.1.223). Catalysed by alpha-1,4-N-acetylglucosaminyltransferase EXTL3: 124114597.
(2) (Gal)2 (GlcA)1 (GlcNAc)1 (Xyl)1 (Ser)1 <=> (Gal)2 (GlcA)2 (GlcNAc)1 (Xyl)1 (Ser)1. UDP-D-glucuronate + G00162 <=> UDP + G00163 (R05935, EC 2.4.1.225). Catalysed by glucuronyl/N-acetylglucosaminyl transferase EXT1: 124149462; glucuronyl/N-acetylglucosaminyl transferase EXT2: 124138230.
(3) (Gal)2 (GlcA)2 (GlcNAc)1 (Xyl)1 (Ser)1 <=> (Gal)2 (GlcA)2 (GlcNAc)2 (Xyl)1 (Ser)1. UDP-N-acetyl-D-glucosamine + G00163 <=> UDP + G00164 (R05936, EC 2.4.1.224). Catalysed by alpha-1,4-N-acetylglucosaminyltransferase EXTL3: 124114597.

Reaction sequence 57:
(1) L-Glutamate <=> L-Glutamyl 5-phosphate. ATP + L-Glutamate <=> ADP + L-Glutamyl 5-phosphate (R00239, EC 2.7.2.11). Catalysed by delta-1-pyrroline-5-carboxylate synthetase: 124142052.
(2) L-Glutamyl 5-phosphate <=> L-Glutamate 5-semialdehyde. L-Glutamate 5-semialdehyde + Orthophosphate + NADP+ <=> L-Glutamyl 5-phosphate + NADPH + H+ (R03313, EC 1.2.1.41). Catalysed by delta-1-pyrroline-5-carboxylate synthetase: 124142052.
(3) L-Glutamate 5-semialdehyde <=> (S)-1-Pyrroline-5-carboxylate. L-Glutamate 5-semialdehyde <=> (S)-1-Pyrroline-5-carboxylate + H2O (R03314). Non-enzymatic.
(4) (S)-1-Pyrroline-5-carboxylate <=> L-Proline. Reaction R01251 (124110970, 124110972), as in step 3 of reaction sequence 50.

Reaction sequence 58:
(1) Triacylglycerol <=> 1,2-Diacyl-sn-glycerol. Triacylglycerol + H2O <=> 1,2-Diacyl-sn-glycerol + Fatty acid (R02250, EC 3.1.1.3). Catalysed by bile salt-stimulated lipase: 124110947; pancreatic triacylglycerol lipase: 124114345, 124119857, 124142231; pancreatic lipase-related protein 1: 124114319, 124114344, 124114350, 124135611, 124149418, 124149421; pancreatic lipase-related protein 2: 124114343.
(2) 1,2-Diacyl-sn-glycerol <=> 1-Acylglycerol. 1,2-Diacyl-sn-glycerol + H2O <=> 1-Acylglycerol + Fatty acid (R02687, EC 3.1.1.3). Catalysed by bile salt-stimulated lipase: 124110947; pancreatic triacylglycerol lipase: 124114345, 124119857, 124142231; pancreatic lipase-related protein 1: 124114319, 124114344, 124114350, 124135611, 124149418, 124149421; pancreatic lipase-related protein 2: 124114343.
(3) 1-Acylglycerol <=> Glycerol. 1-Acylglycerol + H2O <=> Glycerol + Fatty acid (R01351, EC 3.1.1.23). Catalysed by acylglycerol lipase: 124135720; abhydrolase domain-containing protein 16A: 124151088.

Reaction sequence 59:
(1) Propanoyl-CoA <=> (S)-Methylmalonyl-CoA. ATP + Propanoyl-CoA + HCO3- <=> ADP + Orthophosphate + (S)-Methylmalonyl-CoA (R01859, EC 6.4.1.3). Catalysed by propionyl-CoA carboxylase alpha subunit: 124139567; propionyl-CoA carboxylase beta subunit: 124147817.
(2) (S)-Methylmalonyl-CoA <=> (R)-Methylmalonyl-CoA. (R)-Methylmalonyl-CoA <=> (S)-Methylmalonyl-CoA (R02765, EC 5.1.99.1). Catalysed by methylmalonyl-CoA/ethylmalonyl-CoA epimerase: 124147087.
(3) (R)-Methylmalonyl-CoA <=> Succinyl-CoA (R00833, EC 5.4.99.2). Catalysed by methylmalonyl-CoA mutase: 124121004.

Reaction sequence 60:
(1) alpha-D-Glucose <=> alpha-D-Glucose 6-phosphate. Reaction R01786 (124138095, 124138097, 124138218), as in step 1 of reaction sequence 5.
(2) alpha-D-Glucose 6-phosphate <=> D-Glucose 1-phosphate. D-Glucose 1-phosphate <=> alpha-D-Glucose 6-phosphate (R00959, EC 5.4.2.2). Catalysed by phosphoglucomutase: 124134623; phosphoglucomutase / phosphopentomutase: 124144194, 124144195, 124144196, 125376214.
(3) D-Glucose 1-phosphate <=> UDP-glucose. UTP + D-Glucose 1-phosphate <=> Diphosphate + UDP-glucose (R00289, EC 2.7.7.9). Catalysed by UTP--glucose-1-phosphate uridylyltransferase: 124151123.

Reaction sequence 61:
(1) Choline <=> Betaine aldehyde. Choline + Acceptor <=> Betaine aldehyde + Reduced acceptor (R01025, EC 1.1.99.1). Catalysed by choline dehydrogenase: 124113340.
(2) Betaine aldehyde <=> Betaine. Betaine aldehyde + NAD+ + H2O <=> Betaine + NADH + 2 H+ (R02565, EC 1.2.1.8). Catalysed by aldehyde dehydrogenase family 7 member A1: 124113398. Alternatively: Betaine aldehyde + NADP+ + H2O <=> Betaine + NADPH + 2 H+ (R02566, EC 1.2.1.8). Catalysed by aldehyde dehydrogenase family 7 member A1: 124113398.

Reaction sequence 62:
(1) Choline <=> Choline phosphate. ATP + Choline <=> ADP + Choline phosphate (R01021, EC 2.7.1.32). Catalysed by choline/ethanolamine kinase: 124126165.
(2) Choline phosphate <=> CDP-choline. CTP + Choline phosphate <=> Diphosphate + CDP-choline (R01890, EC 2.7.7.15). Catalysed by choline-phosphate cytidylyltransferase: 124116173.
(3) CDP-choline <=> Phosphatidylcholine. CDP-choline + 1,2-Diacyl-sn-glycerol <=> CMP + Phosphatidylcholine (R01321, EC 2.7.8.2). Catalysed by choline/ethanolamine phosphotransferase: 124149786.

Reaction sequence 63:
(1) Phosphatidylethanolamine <=> Phosphatidyl-N-methylethanolamine. S-Adenosyl-L-methionine + Phosphatidylethanolamine <=> S-Adenosyl-L-homocysteine + Phosphatidyl-N-methylethanolamine (R02056, EC 2.1.1.17). Catalysed by phosphatidylethanolamine/phosphatidyl-N-methylethanolamine N-methyltransferase: 124117201.
(2) Phosphatidyl-N-methylethanolamine <=> Phosphatidyl-N-dimethylethanolamine. S-Adenosyl-L-methionine + Phosphatidyl-N-methylethanolamine <=> S-Adenosyl-L-homocysteine + Phosphatidyl-N-dimethylethanolamine (R03424, EC 2.1.1.71). Catalysed by phosphatidylethanolamine/phosphatidyl-N-methylethanolamine N-methyltransferase: 124117201.
(3) Phosphatidyl-N-dimethylethanolamine <=> Phosphatidylcholine. S-Adenosyl-L-methionine + Phosphatidyl-N-dimethylethanolamine <=> S-Adenosyl-L-homocysteine + Phosphatidylcholine (R01320, EC 2.1.1.71). Catalysed by phosphatidylethanolamine/phosphatidyl-N-methylethanolamine N-methyltransferase: 124117201.

Reaction sequence 64:
(1) Ethanolamine <=> Ethanolamine phosphate. ATP + Ethanolamine <=> ADP + Ethanolamine phosphate (R01468, EC 2.7.1.82). Catalysed by ethanolamine kinase: 124141023, 124141025; choline/ethanolamine kinase: 124126165.
(2) Ethanolamine phosphate <=> CDP-ethanolamine. CTP + Ethanolamine phosphate <=> Diphosphate + CDP-ethanolamine (R02038, EC 2.7.7.14). Catalysed by ethanolamine-phosphate cytidylyltransferase: 124137259.
(3) CDP-ethanolamine <=> Phosphatidylethanolamine. CDP-ethanolamine + 1,2-Diacyl-sn-glycerol <=> CMP + Phosphatidylethanolamine (R02057, EC 2.7.8.1). Catalysed by ethanolaminephosphotransferase: 124133213; choline/ethanolamine phosphotransferase: 124149786.

Reaction sequence 65 (genes listed for only part of it):
(1) D-Glucose 1-phosphate <=> UDP-glucose. Reaction R00289 (124151123), as in step 3 of reaction sequence 60.
(2) UDP-glucose <=> Amylose. UDP-glucose + Amylose <=> UDP + Amylose (R00292, EC 2.4.1.11). Catalysed by glycogen synthase: 124119154; glycogenin: 124110906, 124136001.
(3) From the substrate of step 1: D-Glucose 1-phosphate <=> ADP-glucose. Reaction R00948. No gene is listed for this step.
(4) ADP-glucose <=> Amylose. Reaction R02421. No gene is listed for this step.
(5) Amylose <=> Starch (R02110, EC 2.4.1.18). Catalysed by 1,4-alpha-glucan branching enzyme: 124151332.

Reaction sequence 66:
(1) Octanoyl-[acp] <=> [Glycine cleavage system H]-N6-octanoyl-L-lysine. Octanoyl-[acp] + Glycine cleavage system H <=> [Glycine cleavage system H]-N6-octanoyl-L-lysine + Acyl-carrier protein (R12428, EC 2.3.1.181). Catalysed by lipoyl(octanoyl) transferase 2: 124144036.
(2) [Glycine cleavage system H]-N6-octanoyl-L-lysine <=> Dihydrolipoylprotein. [Glycine cleavage system H]-N6-octanoyl-L-lysine + [Fe-S] cluster scaffold protein carrying a [4Fe-4S]2+ cluster + 2 S-Adenosyl-L-methionine + 2 Reduced [2Fe-2S] ferredoxin + 8 H+ <=> Dihydrolipoylprotein + [Fe-S] cluster scaffold protein + 2 Hydrogen sulfide + 4 Fe2+ + 2 L-Methionine + 2 5'-Deoxyadenosine + 2 Oxidized [2Fe-2S] ferredoxin (R12424, EC 2.8.1.8). Catalysed by lipoyl synthase: 124113457.
(3) Dihydrolipoylprotein <=> Enzyme N6-(dihydrolipoyl)lysine. Dihydrolipoylprotein + Lipoyl-carrier protein E2 <=> Glycine cleavage system H + Enzyme N6-(dihydrolipoyl)lysine (R12432, EC 2.3.1.204). Catalysed by lipoyltransferase 1: 124131586.

Reaction sequence 67:
(1) D-Mannose <=> D-Mannose 6-phosphate. ATP + D-Mannose <=> ADP + D-Mannose 6-phosphate (R01326, EC 2.7.1.1). Catalysed by hexokinase: 124138095, 124138097, 124138218.
(2) D-Mannose 6-phosphate <=> D-Mannose 1-phosphate (R01818, EC 5.4.2.8). Catalysed by phosphomannomutase: 124139342.
(3) D-Mannose 1-phosphate <=> GDP-mannose. GTP + D-Mannose 1-phosphate <=> Diphosphate + GDP-mannose (R00885, EC 2.7.7.13). Catalysed by mannose-1-phosphate guanylyltransferase: 124136292, 124149218.

Reaction sequence 68 (genes listed for only part of it):
(1) Putrescine <=> N-Acetylputrescine. Reaction R01156. No gene is listed for this step.
(2) N-Acetylputrescine <=> N4-Acetylaminobutanal. N-Acetylputrescine + H2O + Oxygen <=> N4-Acetylaminobutanal + Ammonia + Hydrogen peroxide (R04025, EC 1.4.3.4). Catalysed by monoamine oxidase: 124118096, 124130885, 124144532, 124144533, 124144534.
(3) N4-Acetylaminobutanal <=> 4-Acetamidobutanoate. N4-Acetylaminobutanal + NAD+ + H2O <=> 4-Acetamidobutanoate + NADH + H+ (R05050, EC 1.2.1.3). Catalysed by aldehyde dehydrogenase (NAD+): 124122857, 124147017, 124149938; aldehyde dehydrogenase family 9 member A1: 124146729; aldehyde dehydrogenase family 7 member A1: 124113398.
(4) 4-Acetamidobutanoate <=> 4-Aminobutanoate. Reaction R01987. No gene is listed for this step.

Reaction sequence 69:
(1) N-Acylsphingosine <=> Glucosylceramide. UDP-glucose + N-Acylsphingosine <=> UDP + Glucosylceramide (R01497, EC 2.4.1.80). Catalysed by ceramide glucosyltransferase: 124133431, 124134112, 124135586.
(2) Glucosylceramide <=> Lactosylceramide. Glucosylceramide + UDP-alpha-D-galactose <=> Lactosylceramide + UDP (R03354, EC 2.4.1.274). Catalysed by beta-1,4-galactosyltransferase 6: 124143712.

Reaction sequence 70:
(1) L-Glutamate <=> gamma-L-Glutamyl-L-cysteine. ATP + L-Glutamate + L-Cysteine <=> ADP + Orthophosphate + gamma-L-Glutamyl-L-cysteine (R00894, EC 6.3.2.2). Catalysed by glutamate---cysteine ligase catalytic subunit: 124149498; glutamate---cysteine ligase regulatory subunit: 124139324.
(2) gamma-L-Glutamyl-L-cysteine <=> Glutathione. ATP + gamma-L-Glutamyl-L-cysteine + Glycine <=> ADP + Orthophosphate + Glutathione (R00497, EC 6.3.2.3). Catalysed by glutathione synthase: 124129269.

Reaction sequence 71:
(1) Sphingosine <=> Sphingosine 1-phosphate. Sphingosine + ATP <=> Sphingosine 1-phosphate + ADP (R01926, EC 2.7.1.91). Catalysed by sphingosine kinase: 124132807.
(2) Sphingosine 1-phosphate <=> Ethanolamine phosphate. Sphingosine 1-phosphate <=> Ethanolamine phosphate + Hexadecenal (R06516, EC 4.1.2.27). Catalysed by sphinganine-1-phosphate aldolase: 124137942, 124143772.

Reaction sequence 72:
(1) Starch <=> D-Glucose 1-phosphate. Starch + Orthophosphate <=> Amylose + D-Glucose 1-phosphate (R02111, EC 2.4.1.1). Catalysed by glycogen phosphorylase: 124151118; glycogen debranching enzyme: 124112001.
(2) D-Glucose 1-phosphate <=> D-Glucose 6-phosphate (R08639, EC 5.4.2.2). Catalysed by phosphoglucomutase: 124134623.

Reaction sequence 73:
(1) GDP-mannose <=> GDP-4-dehydro-6-deoxy-D-mannose. GDP-mannose <=> GDP-4-dehydro-6-deoxy-D-mannose + H2O (R00888, EC 4.2.1.47). Catalysed by GDPmannose 4,6-dehydratase: 124146632.
(2) GDP-4-dehydro-6-deoxy-D-mannose <=> GDP-L-fucose. GDP-L-fucose + NADP+ <=> GDP-4-dehydro-6-deoxy-D-mannose + NADPH + H+ (R05692, EC 1.1.1.271). Catalysed by GDP-L-fucose synthase: 124113274.

Reaction sequence 74:
(1) L-Fucose <=> L-Fucose 1-phosphate. ATP + L-Fucose <=> ADP + L-Fucose 1-phosphate (R03161, EC 2.7.1.52). Catalysed by fucokinase: 124113137.
(2) L-Fucose 1-phosphate <=> GDP-L-fucose. GTP + L-Fucose 1-phosphate <=> Diphosphate + GDP-L-fucose (R01951, EC 2.7.7.30). Catalysed by fucose-1-phosphate guanylyltransferase: 124144169.

Reaction sequence 75 (genes listed for only part of it):
(1) trans,trans-Farnesyl diphosphate <=> Presqualene diphosphate. 2 trans,trans-Farnesyl diphosphate <=> Diphosphate + Presqualene diphosphate (R00702, EC 2.5.1.21). Catalysed by farnesyl-diphosphate farnesyltransferase: 124146791.
(2) Presqualene diphosphate <=> Squalene. Presqualene diphosphate + NADPH + H+ <=> Diphosphate + Squalene + NADP+ (R02872, EC 2.5.1.21). Catalysed by farnesyl-diphosphate farnesyltransferase: 124146791.
(3) Squalene <=> (S)-2,3-Epoxysqualene. Squalene + Oxygen + [Reduced NADPH---hemoprotein reductase] <=> (S)-2,3-Epoxysqualene + [Oxidized NADPH---hemoprotein reductase] + H2O (R02874, EC 1.14.14.17). Catalysed by squalene monooxygenase: 124142800.
(4) (S)-2,3-Epoxysqualene <=> Lanosterol (R03199, EC 5.4.99.7). Catalysed by lanosterol synthase: 124120694, 124141585.
(5) Lanosterol <=> 4,4-Dimethyl-5alpha-cholesta-8,14,24-trien-3beta-ol. Lanosterol + 3 [Reduced NADPH---hemoprotein reductase] + 3 Oxygen <=> 4,4-Dimethyl-5alpha-cholesta-8,14,24-trien-3beta-ol + Formate + 3 [Oxidized NADPH---hemoprotein reductase] + 4 H2O (R05640, EC 1.14.14.154). Catalysed by sterol 14alpha-demethylase: 124131072.
(6) 4,4-Dimethyl-5alpha-cholesta-8,14,24-trien-3beta-ol <=> 14-Demethyllanosterol. 14-Demethyllanosterol + NADP+ <=> 4,4-Dimethyl-5alpha-cholesta-8,14,24-trien-3beta-ol + NADPH + H+ (R05639, EC 1.3.1.70). Catalysed by Delta14-sterol reductase (lamin-B receptor): 124111959.
(7) 14-Demethyllanosterol <=> 4alpha-Methylzymosterol-4-carboxylate. 14-Demethyllanosterol + 6 Ferrocytochrome b5 + 3 Oxygen + 6 H+ <=> 4alpha-Methylzymosterol-4-carboxylate + 6 Ferricytochrome b5 + 4 H2O (R07509, EC 1.14.18.9). Catalysed by methylsterol monooxygenase: 124116105.
(8) 4alpha-Methylzymosterol-4-carboxylate <=> 3-Keto-4-methylzymosterol. 4alpha-Methylzymosterol-4-carboxylate + NADP+ <=> 3-Keto-4-methylzymosterol + NADPH + H+ + CO2 (R07494, EC 1.1.1.170). Catalysed by sterol-4alpha-carboxylate 3-dehydrogenase (decarboxylating): 124115631.
(9) 3-Keto-4-methylzymosterol <=> 4alpha-Methylzymosterol. 3-Keto-4-methylzymosterol + NADPH + H+ <=> 4alpha-Methylzymosterol + NADP+ (R07495, EC 1.1.1.270). Catalysed by 17beta-estradiol 17-dehydrogenase / 3beta-hydroxysteroid 3-dehydrogenase: 124146756.
(10) 4alpha-Methylzymosterol <=> 4alpha-Carboxy-5alpha-cholesta-8,24-dien-3beta-ol. 4alpha-Methylzymosterol + 6 Ferrocytochrome b5 + 3 Oxygen + 6 H+ <=> 4alpha-Carboxy-5alpha-cholesta-8,24-dien-3beta-ol + 6 Ferricytochrome b5 + 4 H2O (R12403, EC 1.14.18.9). Catalysed by methylsterol monooxygenase: 124116105.
(11) 4alpha-Carboxy-5alpha-cholesta-8,24-dien-3beta-ol <=> Zymosterone. 4alpha-Carboxy-5alpha-cholesta-8,24-dien-3beta-ol + NADP+ <=> Zymosterone + NADPH + H+ + CO2 (R12404, EC 1.1.1.170). Catalysed by sterol-4alpha-carboxylate 3-dehydrogenase (decarboxylating): 124115631.
(12) Zymosterone <=> Zymosterol. Zymosterone + NADPH + H+ <=> Zymosterol + NADP+ (R12405, EC 1.1.1.270). Catalysed by 17beta-estradiol 17-dehydrogenase / 3beta-hydroxysteroid 3-dehydrogenase: 124146756.
(13) Zymosterol <=> 5alpha-Cholest-8-en-3beta-ol. Zymosterol + NADPH + H+ <=> 5alpha-Cholest-8-en-3beta-ol + NADP+ (R07498, EC 1.3.1.72). Catalysed by Delta24-sterol reductase: 124119621.
(14) 5alpha-Cholest-8-en-3beta-ol <=> Lathosterol. Lathosterol <=> 5alpha-Cholest-8-en-3beta-ol (R03353, EC 5.3.3.5). Catalysed by cholestenol Delta-isomerase: 124136345.
(15) Lathosterol <=> 7-Dehydrocholesterol. Reaction R07215. No gene is listed for this step.
(16) 7-Dehydrocholesterol <=> Cholesterol. Cholesterol + NAD+ <=> 7-Dehydrocholesterol + NADH + H+ (R01451, EC 1.3.1.21). Catalysed by 7-dehydrocholesterol reductase: 124142180. Alternatively: Cholesterol + NADP+ <=> 7-Dehydrocholesterol + NADPH + H+ (R01456, EC 1.3.1.21). Catalysed by 7-dehydrocholesterol reductase: 124142180.

Reaction sequence 76:
(1) Dolichyl phosphate <=> N-Acetyl-D-glucosaminyldiphosphodolichol. UDP-N-acetyl-alpha-D-glucosamine + Dolichyl phosphate <=> UMP + N-Acetyl-D-glucosaminyldiphosphodolichol (R05969, EC 2.7.8.15). Catalysed by UDP-N-acetylglucosamine--dolichyl-phosphate N-acetylglucosaminephosphotransferase: 124116545.
(2) N-Acetyl-D-glucosaminyldiphosphodolichol <=> N,N'-Chitobiosyldiphosphodolichol. UDP-N-acetyl-D-glucosamine + N-Acetyl-D-glucosaminyldiphosphodolichol <=> UDP + N,N'-Chitobiosyldiphosphodolichol (R05970, EC 2.4.1.141). Catalysed by beta-1,4-N-acetylglucosaminyltransferase: 124115592.
(3) N,N'-Chitobiosyldiphosphodolichol <=> (GlcNAc)2 (Man)1 (PP-Dol)1. GDP-D-mannose + N,N'-Chitobiosyldiphosphodolichol <=> GDP + G00003 (R05972, EC 2.4.1.142). Catalysed by beta-1,4-mannosyltransferase: 124142282.
(4) (GlcNAc)2 (Man)1 (PP-Dol)1 <=> (GlcNAc)2 (Man)2 (PP-Dol)1. GDP-D-mannose + G00003 <=> GDP + G00004 (R05973, EC 2.4.1.132). Catalysed by alpha-1,3/alpha-1,6-mannosyltransferase: 124112788.
(5) (GlcNAc)2 (Man)2 (PP-Dol)1 <=> (GlcNAc)2 (Man)3 (PP-Dol)1. GDP-D-mannose + G00004 <=> GDP + G00005 (R06238, EC 2.4.1.257). Catalysed by alpha-1,3/alpha-1,6-mannosyltransferase: 124112788.
(6) (GlcNAc)2 (Man)3 (PP-Dol)1 <=> (GlcNAc)2 (Man)4 (PP-Dol)1. G00005 + GDP-D-mannose <=> G10526 + GDP (R06127, EC 2.4.1.131). Catalysed by alpha-1,2-mannosyltransferase: 124137469.
(7) (GlcNAc)2 (Man)4 (PP-Dol)1 <=> (GlcNAc)2 (Man)5 (PP-Dol)1. G10526 + GDP-D-mannose <=> G00006 + GDP (R06128, EC 2.4.1.131). Catalysed by alpha-1,2-mannosyltransferase: 124137469.
(8) (GlcNAc)2 (Man)5 (PP-Dol)1 <=> (GlcNAc)2 (Man)6 (PP-Dol)1. Dolichyl phosphate D-mannose + G00006 <=> Dolichyl phosphate + G10595 (R06258, EC 2.4.1.258). Catalysed by alpha-1,3-mannosyltransferase: 124116910.
(9) (GlcNAc)2 (Man)6 (PP-Dol)1 <=> (GlcNAc)2 (Man)7 (PP-Dol)1. Dolichyl phosphate D-mannose + G10595 <=> Dolichyl phosphate + G10596 (R06259, EC 2.4.1.259). Catalysed by alpha-1,2-mannosyltransferase: 124147816.

This pathway is Metabolic pathways - Haliotis rufescens (red abalone).
KEGG pathway hrf01100
